One subsystem of Latilactobacillus_sakei_ELA214065_testmultiplegenomes (TheMEMOLab/SalmonMicrobialGenomeAtlas_SMGA), a genome-scale metabolic model of Latilactobacillus sakei: 11 reactions and 6 genes.

- ATP + NAD+ => ADP + H+ + NADP+ in the cytosol. NAD Kinase (EC 2.7.1.23), encoded by Latilactobacillus_sakei_ELA214065__testmultiplegenomes.RAST.CDS.1448.
- dTTP + NAD+ => dTDP + H+ + NADP+ in the cytosol. NAD kinase (dTTP) (EC 2.7.1.23), encoded by Latilactobacillus_sakei_ELA214065__testmultiplegenomes.RAST.CDS.1448.
- ATP + H+ + NMN => NAD+ + Diphosphate in the cytosol. nicotinamide-nucleotide adenylyltransferase (EC 2.7.7.1, 2.7.7.18), encoded by Latilactobacillus_sakei_ELA214065__testmultiplegenomes.RAST.CDS.1397.
- phosphate + N-Ribosylnicotinamide <=> H+ + Nicotinamide + alpha-D-Ribose 1-phosphate in the cytosol. Purine-Nucleoside Phosphorylase (EC 2.4.2, 2.4.2.1), encoded by Latilactobacillus_sakei_ELA214065__testmultiplegenomes.RAST.CDS.360.
- H2O + Nicotinamide => Nicotinate + Ammonium in the cytosol. nicotinamidase (EC 3.5.1.19), encoded by Latilactobacillus_sakei_ELA214065__testmultiplegenomes.RAST.CDS.547.
- ATP + H2O + Nicotinate + 5-Phospho-alpha-D-ribose 1-diphosphate => ADP + Nicotinate D-ribonucleotide + phosphate + Diphosphate in the cytosol. nicotinic acid mononucleotide pyrophosphorylase (EC 6.3.4.21), encoded by Latilactobacillus_sakei_ELA214065__testmultiplegenomes.RAST.CDS.1583.
- ATP + H+ + Nicotinate D-ribonucleotide => Deamino-NAD+ + Diphosphate in the cytosol. Nicotinate-Nucleotide Adenylyltransferase (EC 2.7.7.1, 2.7.7.18), encoded by Latilactobacillus_sakei_ELA214065__testmultiplegenomes.RAST.CDS.1397.
- ATP + Deamino-NAD+ + Ammonium => AMP + H+ + NAD+ + Diphosphate in the cytosol. NAD synthase (nh3) (EC 6.3.1.5, 6.3.5.1), encoded by Latilactobacillus_sakei_ELA214065__testmultiplegenomes.RAST.CDS.1582.
- 5,6-Dimethylbenzimidazole + Nicotinate D-ribonucleotide => N1-(5-Phospho-alpha-D-ribosyl)-5,6-dimethylbenzimidazole + H+ + Nicotinate in the cytosol. Nicotinate-nucleotide dimethylbenzimidazole phosphoribosyltransferase (EC 2.4.2.21), no gene assigned.
- H+ + Nicotinate + 5-Phospho-alpha-D-ribose 1-diphosphate => Nicotinate D-ribonucleotide + Diphosphate in the cytosol. NAPRTase (EC 2.4.2.11), encoded by Latilactobacillus_sakei_ELA214065__testmultiplegenomes.RAST.CDS.1583.
- H+ + Nicotinate + alpha-D-Ribose 1-phosphate <=> Nicotinate D-ribonucleoside + phosphate in the cytosol. nucleotide phosphatase (EC 2.4.2.1), encoded by Latilactobacillus_sakei_ELA214065__testmultiplegenomes.RAST.CDS.360.

Genes: Latilactobacillus_sakei_ELA214065__testmultiplegenomes.RAST.CDS.1448, Latilactobacillus_sakei_ELA214065__testmultiplegenomes.RAST.CDS.1582, Latilactobacillus_sakei_ELA214065__testmultiplegenomes.RAST.CDS.1583, Latilactobacillus_sakei_ELA214065__testmultiplegenomes.RAST.CDS.1397, Latilactobacillus_sakei_ELA214065__testmultiplegenomes.RAST.CDS.547, Latilactobacillus_sakei_ELA214065__testmultiplegenomes.RAST.CDS.360

Subsystem: NAD metabolism